Transport in an organism or community that the file does not name
Subsystem of A_niger_iMA871 (ankueken/network_reduction_by_balanced_complexes), a genome-scale metabolic model of an organism or community that the file does not name. It holds 231 reactions.
The model file names no subsystems; reactions are grouped by the subsystem or pathway that their identifiers have in BiGG, VMH, KEGG or MetaCyc, so a group may be only a fragment of its pathway.

1. 307
   H2O [cytosol] + PPIm [mitochondrion] -> 2 PIm [mitochondrion]

2. 315
   ADPm [mitochondrion] + 3.88 HPLUS_PO [cytosol] + PIm [mitochondrion] -> ATPm [mitochondrion] + H2Om [mitochondrion] + 3.88 HPLUS_POm [mitochondrion]

3. 316
   ATPm [mitochondrion] + H2Om [mitochondrion] + 3.88 HPLUS_POm [mitochondrion] -> ADPm [mitochondrion] + 3.88 HPLUS_PO [cytosol] + PIm [mitochondrion]

4. 1184_f
   PIm [mitochondrion] -> PI [cytosol]

5. 1036_b
   H2Om [mitochondrion] -> H2O [cytosol]

6. 309
   4 HPLUS_POm [mitochondrion] + NADHm [mitochondrion] + Qm [mitochondrion] -> 4 HPLUS_PO [cytosol] + NADm [mitochondrion] + QH2m [mitochondrion]

7. 313
   2 FERIm [mitochondrion] + 4 HPLUS_POm [mitochondrion] + QH2m [mitochondrion] -> 2 FEROm [mitochondrion] + 4 HPLUS_PO [cytosol] + Qm [mitochondrion]

8. 314
   2 FEROm [mitochondrion] + 4 HPLUS_POm [mitochondrion] + 0.5 O2m [mitochondrion] -> 2 FERIm [mitochondrion] + H2Om [mitochondrion] + 4 HPLUS_PO [cytosol]

9. 312
   2 FERIm [mitochondrion] + NADPH [cytosol] -> 2 FEROm [mitochondrion] + NADP [cytosol]

10. 310
   4 HPLUS_POm [mitochondrion] + NADH [cytosol] + Qm [mitochondrion] -> 4 HPLUS_PO [cytosol] + NAD [cytosol] + QH2m [mitochondrion]

11. 311
   NADH [cytosol] + Qm [mitochondrion] -> NAD [cytosol] + QH2m [mitochondrion]

12. 324
   NADPH [cytosol] + Qm [mitochondrion] -> NADP [cytosol] + QH2m [mitochondrion]

13. 546
   DOROA [cytosol] + Qm [mitochondrion] -> OROA [cytosol] + QH2m [mitochondrion]

14. 781
   C120CAR [cytosol] + CARm [mitochondrion] -> C120CARm [mitochondrion] + CAR [cytosol]

15. 782
   C140CAR [cytosol] + CARm [mitochondrion] -> C140CARm [mitochondrion] + CAR [cytosol]

16. 784
   C150CAR [cytosol] + CARm [mitochondrion] -> C150CARm [mitochondrion] + CAR [cytosol]

17. 785
   C160CAR [cytosol] + CARm [mitochondrion] -> C160CARm [mitochondrion] + CAR [cytosol]

18. 788
   C170CAR [cytosol] + CARm [mitochondrion] -> C170CARm [mitochondrion] + CAR [cytosol]

19. 790
   C180CAR [cytosol] + CARm [mitochondrion] -> C180CARm [mitochondrion] + CAR [cytosol]

20. 794
   C190CAR [cytosol] + CARm [mitochondrion] -> C190CARm [mitochondrion] + CAR [cytosol]

21. 797
   C200CAR [cytosol] + CARm [mitochondrion] -> C200CARm [mitochondrion] + CAR [cytosol]

22. 1028
   O2e [extracellular space] -> O2 [cytosol]

23. 1036_f
   H2O [cytosol] -> H2Om [mitochondrion]

24. 1037_f
   O2 [cytosol] -> O2m [mitochondrion]

25. 1037_b
   O2m [mitochondrion] -> O2 [cytosol]

26. 1038_f
   CO2 [cytosol] -> CO2m [mitochondrion]

27. 1038_b
   CO2m [mitochondrion] -> CO2 [cytosol]

28. 1039_f
   NH3 [cytosol] -> NH3m [mitochondrion]

29. 1039_b
   NH3m [mitochondrion] -> NH3 [cytosol]

30. 1110
   LACTe [extracellular space] -> LACT [cytosol]

31. 1111
   MLTe [extracellular space] -> MLT [cytosol]

32. 1112
   GLACe [extracellular space] -> GLAC [cytosol]

33. 1113
   GLCe [extracellular space] -> GLC [cytosol]

34. 1115
   bDGLCe [extracellular space] -> bDGLC [cytosol]

35. 1116
   FRUe [extracellular space] -> FRU [cytosol]

36. 1159
   GLYe [extracellular space] -> GLY [cytosol]

37. 1160
   ALAe [extracellular space] -> ALA [cytosol]

38. 1162
   ARGe [extracellular space] -> ARG [cytosol]

39. 1204_b
   ARG [cytosol] -> ARGm [mitochondrion]

40. 1204_f
   ARGm [mitochondrion] -> ARG [cytosol]

41. 1163
   ASNe [extracellular space] -> ASN [cytosol]

42. 1164
   ASPe [extracellular space] -> ASP [cytosol]

43. 1205_b
   ASP [cytosol] -> ASPm [mitochondrion]

44. 1205_f
   ASPm [mitochondrion] -> ASP [cytosol]

45. 1212_b
   ASP [cytosol] + GLUm [mitochondrion] -> ASPm [mitochondrion] + GLU [cytosol]

46. 1212_f
   ASPm [mitochondrion] + GLU [cytosol] -> ASP [cytosol] + GLUm [mitochondrion]

47. 1165
   CYSe [extracellular space] -> CYS [cytosol]

48. 1166
   GLUe [extracellular space] -> GLU [cytosol]

49. 1167
   GLNe [extracellular space] -> GLN [cytosol]

50. 1168
   HISe [extracellular space] -> HIS [cytosol]

51. 1169
   ILEe [extracellular space] -> ILE [cytosol]

52. 1207_b
   ILE [cytosol] -> ILEm [mitochondrion]

53. 1207_f
   ILEm [mitochondrion] -> ILE [cytosol]

54. 1170
   LEUe [extracellular space] -> LEU [cytosol]

55. 1206_b
   LEU [cytosol] -> LEUm [mitochondrion]

56. 1206_f
   LEUm [mitochondrion] -> LEU [cytosol]

57. 1171
   LYSe [extracellular space] -> LYS [cytosol]

58. 1210_b
   LYS [cytosol] -> LYSm [mitochondrion]

59. 1210_f
   LYSm [mitochondrion] -> LYS [cytosol]

60. 1172
   METe [extracellular space] -> MET [cytosol]

61. 1173
   PHEe [extracellular space] -> PHE [cytosol]

62. 1174
   PROe [extracellular space] -> PRO [cytosol]

63. 1175
   SERe [extracellular space] -> SER [cytosol]

64. 1176
   THRe [extracellular space] -> THR [cytosol]

65. 1203_b
   THR [cytosol] -> THRm [mitochondrion]

66. 1203_f
   THRm [mitochondrion] -> THR [cytosol]

67. 1177
   TRPe [extracellular space] -> TRP [cytosol]

68. 1178
   TYRe [extracellular space] -> TYR [cytosol]

69. 1179
   VALe [extracellular space] -> VAL [cytosol]

70. 1209_b
   VAL [cytosol] -> VALm [mitochondrion]

71. 1209_f
   VALm [mitochondrion] -> VAL [cytosol]

72. 1182
   PROPALe [extracellular space] -> PROPAL [cytosol]

73. 1026_b
   CO2 [cytosol] -> CO2e [extracellular space]

74. 1026_f
   CO2e [extracellular space] -> CO2 [cytosol]

75. 1027_b
   H2O [cytosol] -> H2Oe [extracellular space]

76. 1027_f
   H2Oe [extracellular space] -> H2O [cytosol]

77. 1029_b
   H2O2 [cytosol] -> H2O2e [extracellular space]

78. 1029_f
   H2O2e [extracellular space] -> H2O2 [cytosol]

79. 1064_b
   ATP [cytosol] -> ATPe [extracellular space]

80. 1064_f
   ATPe [extracellular space] -> ATP [cytosol]

81. 1065_b
   AMP [cytosol] -> AMPe [extracellular space]

82. 1065_f
   AMPe [extracellular space] -> AMP [cytosol]

83. 1100_b
   NH3 [cytosol] -> NH3e [extracellular space]

84. 1100_f
   NH3e [extracellular space] -> NH3 [cytosol]

85. 1184_b
   PI [cytosol] -> PIm [mitochondrion]

86. 44
   FADH2m [mitochondrion] + FUM [cytosol] -> FADm [mitochondrion] + SUCC [cytosol]

87. 134
   FADm [mitochondrion] + GL3P [cytosol] -> FADH2m [mitochondrion] + T3P2 [cytosol]

88. 1192_f
   SUCC [cytosol] -> SUCCm [mitochondrion]

89. 1192_b
   SUCCm [mitochondrion] -> SUCC [cytosol]

90. 1148_b
   SUCC [cytosol] -> SUCCe [extracellular space]

91. 1148_f
   SUCCe [extracellular space] -> SUCC [cytosol]

92. 1030_f
   ETHe [extracellular space] -> ETH [cytosol]

93. 1040_f
   ETH [cytosol] -> ETHm [mitochondrion]

94. 1040_b
   ETHm [mitochondrion] -> ETH [cytosol]

95. 1030_b
   ETH [cytosol] -> ETHe [extracellular space]

96. 1031_f
   METHOLe [extracellular space] -> METHOL [cytosol]

97. 1031_b
   METHOL [cytosol] -> METHOLe [extracellular space]

98. 1032_f
   ACe [extracellular space] -> AC [cytosol]

99. 1042_f
   AC [cytosol] -> ACm [mitochondrion]

100. 1042_b
   ACm [mitochondrion] -> AC [cytosol]

101. 1032_b
   AC [cytosol] -> ACe [extracellular space]

102. 1033_f
   FORe [extracellular space] -> FOR [cytosol]

103. 1033_b
   FOR [cytosol] -> FORe [extracellular space]

104. 1034_f
   LACe [extracellular space] -> LAC [cytosol]

105. 1034_b
   LAC [cytosol] -> LACe [extracellular space]

106. 1035_f
   LLACe [extracellular space] -> LLAC [cytosol]

107. 1035_b
   LLAC [cytosol] -> LLACe [extracellular space]

108. 1041_f
   ACAL [cytosol] -> ACALm [mitochondrion]

109. 1041_b
   ACALm [mitochondrion] -> ACAL [cytosol]

110. 1183_b
   ACAL [cytosol] -> ACALe [extracellular space]

111. 1183_f
   ACALe [extracellular space] -> ACAL [cytosol]

112. 1066_f
   ATNe [extracellular space] -> ATN [cytosol]

113. 1066_b
   ATN [cytosol] -> ATNe [extracellular space]

114. 1067_f
   HYXNe [extracellular space] -> HYXN [cytosol]

115. 1067_b
   HYXN [cytosol] -> HYXNe [extracellular space]

116. 1068_f
   URAe [extracellular space] -> URA [cytosol]

117. 1068_b
   URA [cytosol] -> URAe [extracellular space]

118. 1069_f
   URIe [extracellular space] -> URI [cytosol]

119. 1069_b
   URI [cytosol] -> URIe [extracellular space]

120. 1070_f
   ADe [extracellular space] -> AD [cytosol]

121. 1070_b
   AD [cytosol] -> ADe [extracellular space]

122. 1071_f
   QUINe [extracellular space] -> QUIN [cytosol]

123. 1071_b
   QUIN [cytosol] -> QUINe [extracellular space]

124. 1072_f
   NICAe [extracellular space] -> NICA [cytosol]

125. 1072_b
   NICA [cytosol] -> NICAe [extracellular space]

126. 1073_f
   NICDe [extracellular space] -> NICD [cytosol]

127. 1073_b
   NICD [cytosol] -> NICDe [extracellular space]

128. 1074_f
   XANe [extracellular space] -> XAN [cytosol]

129. 1074_b
   XAN [cytosol] -> XANe [extracellular space]

130. 1075_f
   KYNe [extracellular space] -> KYN [cytosol]

131. 1075_b
   KYN [cytosol] -> KYNe [extracellular space]

132. 1076_f
   3CPYRDe [extracellular space] -> 3CPYRD [cytosol]

133. 1076_b
   3CPYRD [cytosol] -> 3CPYRDe [extracellular space]

134. 1083_f
   BNe [extracellular space] -> BN [cytosol]

135. 1083_b
   BN [cytosol] -> BNe [extracellular space]

136. 1086_f
   PHPYRe [extracellular space] -> PHPYR [cytosol]

137. 1086_b
   PHPYR [cytosol] -> PHPYRe [extracellular space]

138. 1087_f
   BAMNe [extracellular space] -> BAMN [cytosol]

139. 1087_b
   BAMN [cytosol] -> BAMNe [extracellular space]

140. 1101_f
   HNO3e [extracellular space] -> HNO3 [cytosol]

141. 1101_b
   HNO3 [cytosol] -> HNO3e [extracellular space]

142. 1108_f
   GLYNe [extracellular space] -> GLYN [cytosol]

143. 1108_b
   GLYN [cytosol] -> GLYNe [extracellular space]

144. 1114_f
   DGLCe [extracellular space] -> DGLC [cytosol]

145. 1114_b
   DGLC [cytosol] -> DGLCe [extracellular space]

146. 1120_f
   RHAe [extracellular space] -> RHA [cytosol]

147. 1120_b
   RHA [cytosol] -> RHAe [extracellular space]

148. 1130_f
   GLe [extracellular space] -> GL [cytosol]

149. 1130_b
   GL [cytosol] -> GLe [extracellular space]

150. 1131_f
   EOLe [extracellular space] -> EOL [cytosol]

151. 1131_b
   EOL [cytosol] -> EOLe [extracellular space]

152. 1132_f
   AOLe [extracellular space] -> AOL [cytosol]

153. 1132_b
   AOL [cytosol] -> AOLe [extracellular space]

154. 1133_f
   LAOLe [extracellular space] -> LAOL [cytosol]

155. 1133_b
   LAOL [cytosol] -> LAOLe [extracellular space]

156. 1134_f
   RIBOLe [extracellular space] -> RIBOL [cytosol]

157. 1134_b
   RIBOL [cytosol] -> RIBOLe [extracellular space]

158. 1135_f
   XOLe [extracellular space] -> XOL [cytosol]

159. 1135_b
   XOL [cytosol] -> XOLe [extracellular space]

160. 1136_f
   GALOLe [extracellular space] -> GALOL [cytosol]

161. 1136_b
   GALOL [cytosol] -> GALOLe [extracellular space]

162. 1137_f
   MNTe [extracellular space] -> MNT [cytosol]

163. 1137_b
   MNT [cytosol] -> MNTe [extracellular space]

164. 1138_f
   SOTe [extracellular space] -> SOT [cytosol]

165. 1138_b
   SOT [cytosol] -> SOTe [extracellular space]

166. 1139_f
   MALe [extracellular space] -> MAL [cytosol]

167. 1187
   CITm [mitochondrion] + MAL [cytosol] -> CIT [cytosol] + MALm [mitochondrion]

168. 1142_b
   CIT [cytosol] -> CITe [extracellular space]

169. 1142_f
   CITe [extracellular space] -> CIT [cytosol]

170. 1213_b
   AKG [cytosol] + MALm [mitochondrion] -> AKGm [mitochondrion] + MAL [cytosol]

171. 1213_f
   AKGm [mitochondrion] + MAL [cytosol] -> AKG [cytosol] + MALm [mitochondrion]

172. 1190_f
   AKG [cytosol] -> AKGm [mitochondrion]

173. 1190_b
   AKGm [mitochondrion] -> AKG [cytosol]

174. 1140_b
   AKG [cytosol] -> AKGe [extracellular space]

175. 1140_f
   AKGe [extracellular space] -> AKG [cytosol]

176. 1188
   ACOm [mitochondrion] + MAL [cytosol] -> ACO [cytosol] + MALm [mitochondrion]

177. 1141_b
   ACO [cytosol] -> ACOe [extracellular space]

178. 1141_f
   ACOe [extracellular space] -> ACO [cytosol]

179. 1189
   ICITm [mitochondrion] + MAL [cytosol] -> ICIT [cytosol] + MALm [mitochondrion]

180. 1194_f
   ICIT [cytosol] -> ICITm [mitochondrion]

181. 1194_b
   ICITm [mitochondrion] -> ICIT [cytosol]

182. 1144_b
   ICIT [cytosol] -> ICITe [extracellular space]

183. 1144_f
   ICITe [extracellular space] -> ICIT [cytosol]

184. 1139_b
   MAL [cytosol] -> MALe [extracellular space]

185. 1143_f
   FUMe [extracellular space] -> FUM [cytosol]

186. 1193_f
   FUM [cytosol] -> FUMm [mitochondrion]

187. 1193_b
   FUMm [mitochondrion] -> FUM [cytosol]

188. 1143_b
   FUM [cytosol] -> FUMe [extracellular space]

189. 1145_f
   OXALe [extracellular space] -> OXAL [cytosol]

190. 1145_b
   OXAL [cytosol] -> OXALe [extracellular space]

191. 1146_f
   OAe [extracellular space] -> OA [cytosol]

192. 1191_f
   OA [cytosol] -> OAm [mitochondrion]

193. 1191_b
   OAm [mitochondrion] -> OA [cytosol]

194. 1146_b
   OA [cytosol] -> OAe [extracellular space]

195. 1147_f
   PYRe [extracellular space] -> PYR [cytosol]

196. 1186
   PYR [cytosol] -> PYRm [mitochondrion]

197. 1147_b
   PYR [cytosol] -> PYRe [extracellular space]

198. 1149_f
   GALNTe [extracellular space] -> GALNT [cytosol]

199. 1149_b
   GALNT [cytosol] -> GALNTe [extracellular space]

200. 1151_f
   GLCNTe [extracellular space] -> GLCNT [cytosol]

201. 1151_b
   GLCNT [cytosol] -> GLCNTe [extracellular space]

202. 1154_f
   TARe [extracellular space] -> TAR [cytosol]

203. 1154_b
   TAR [cytosol] -> TARe [extracellular space]

204. 1155_f
   PROPe [extracellular space] -> PROP [cytosol]

205. 1155_b
   PROP [cytosol] -> PROPe [extracellular space]

206. 1202_b
   PROP [cytosol] -> PROPm [mitochondrion]

207. 1202_f
   PROPm [mitochondrion] -> PROP [cytosol]

208. 1156_f
   QTe [extracellular space] -> QT [cytosol]

209. 1156_b
   QT [cytosol] -> QTe [extracellular space]

210. 1157_f
   SMEe [extracellular space] -> SME [cytosol]

211. 1157_b
   SME [cytosol] -> SMEe [extracellular space]

212. 1158_f
   GABAe [extracellular space] -> GABA [cytosol]

213. 1200_f
   GABA [cytosol] -> GABAm [mitochondrion]

214. 1200_b
   GABAm [mitochondrion] -> GABA [cytosol]

215. 1158_b
   GABA [cytosol] -> GABAe [extracellular space]

216. 1180_f
   CITRe [extracellular space] -> CITR [cytosol]

217. 1211_f
   CITR [cytosol] -> CITRm [mitochondrion]

218. 1211_b
   CITRm [mitochondrion] -> CITR [cytosol]

219. 1180_b
   CITR [cytosol] -> CITRe [extracellular space]

220. 1181_f
   ORNe [extracellular space] -> ORN [cytosol]

221. 1181_b
   ORN [cytosol] -> ORNe [extracellular space]

222. 1208_b
   ORN [cytosol] -> ORNm [mitochondrion]

223. 1208_f
   ORNm [mitochondrion] -> ORN [cytosol]

224. 1185_f
   Urea [cytosol] -> UREAm [mitochondrion]

225. 1185_b
   UREAm [mitochondrion] -> Urea [cytosol]

226. 1198_f
   CAP [cytosol] -> CAPm [mitochondrion]

227. 1198_b
   CAPm [mitochondrion] -> CAP [cytosol]

228. 1199_f
   3OA [cytosol] -> 3OAm [mitochondrion]

229. 1199_b
   3OAm [mitochondrion] -> 3OA [cytosol]

230. 1201_f
   GLX [cytosol] -> GLXm [mitochondrion]

231. 1201_b
   GLXm [mitochondrion] -> GLX [cytosol]